# Peroxisome - Bacillus cereus F837/76
KEGG pathway bcf04146
Organism: Bacillus cereus F837/76 (Prokaryotes > Bacteria > Bacilli > Bacillus)
Derived from the reference map by orthology, which does not show that the pathway is active here.
Class: Cellular Processes > Transport and catabolism

[Genes]
bcf_23005: Isocitrate dehydrogenase (NADP) [K00031; EC 1.1.1.42]
bcf_12765: Hydroxymethylglutaryl-CoA lyase [K01640; EC 4.1.3.4]
bcf_05510: Long-chain-fatty-acid--CoA ligase [K01897; EC 6.2.1.3]
bcf_22650: Long-chain-fatty-acid--CoA ligase [K01897; EC 6.2.1.3]
bcf_04385: Catalase [K03781; EC 1.11.1.6]
bcf_05800: Catalase [K03781; EC 1.11.1.6]
bcf_14775: Catalase [K03781; EC 1.11.1.6]
bcf_07430: Superoxide dismutase (Fe) [K04564; EC 1.15.1.1]
bcf_21255: Manganese superoxide dismutase [K04564; EC 1.15.1.1]
bcf_27345: Manganese superoxide dismutase [K04564; EC 1.15.1.1]
bcf_24605: Superoxide dismutase (Cu-Zn) precursor [K04565; EC 1.15.1.1]
